Organism: Mus musculus
Category: Metabolic
Propagated by homology from PW038841

## Summary
A triglyceride (TG, triacylglycerol, TAG, or triacylglyceride) is an ester derived from glycerol and three fatty acids. Triglycerides are the main constituents of body fat in humans and other animals, as well as vegetable fat. They are also present in the blood to enable the bidirectional transference of adipose fat and blood glucose from the liver, and are a major component of human skin oils (Wikipedia). De novo biosynthesis of triglycerides is also known as the phosphatidic acid pathway, and it is mainly associated with the liver and adipose tissue. All membrane-localized enzymes are coloured dark green in the image. First, dihydroxyacetone phosphate (or glycerone phosphate) from glycolysis is used by the cytosolic enzyme glycerol-3-phosphate dehydrogenase [NAD(+)] to synthesize sn-glycerol 3-phosphate. Second, the mitochondrial outer membrane enzyme glycerol-3-phosphate acyltransferase esterifies an acyl-group to the sn-1 position of sn-glycerol 3-phosphate to form 1-acyl-sn-glycerol 3-phosphate (lysophosphatidic acid or LPA). The next three steps are localized to the endoplasmic reticulum membrane. The enzyme 1-acyl-sn-glycerol-3-phosphate acyltransferase converts LPA into phosphatidic acid (1,2-diacyl-sn-glycerol 3-phosphate) by esterifying an acyl-group to the sn-2 position of the glycerol backbone. Next, magnesium-dependent phosphatidate phosphatase catalyzes the conversion of phosphatidic acid into diacylglycerol. Last, the enzyme diacylglycerol O-acyltransferase synthesizes triacylglycerol from diacylglycerol and a fatty acyl-CoA.

## Proteins
Diacylglycerol O-acyltransferase 1 (Dgat1, Q9Z2A7); Glycerol-3-phosphate acyltransferase 1, mitochondrial (Gpam, Q61586); Phosphatidate phosphatase LPIN1 (Lpin1, Q91ZP3); 1-acyl-sn-glycerol-3-phosphate acyltransferase beta (Agpat2, Q8K3K7); Glycerol-3-phosphate dehydrogenase [NAD(+)], cytoplasmic (Gpd1, P13707)

## Metabolites
Anteisoheneicosanoyl-CoA; Anteisopentadecanoyl-CoA; Coenzyme A; DG(a-21:0/13:0/0:0); Dihydroxyacetone phosphate; Glycerol 3-phosphate; Hydrogen Ion; LPA(a-21:0/0:0); NAD; NADH; PA(a-21:0/13:0); Phosphate; TG(a-21:0/13:0/a-15:0); Tridecanoyl-CoA; Water

## Reactions
1. NADH + Dihydroxyacetone phosphate + Hydrogen Ion => NAD + Glycerol 3-phosphate; catalysed by Glycerol-3-phosphate dehydrogenase [NAD(+)], cytoplasmic (Gpd1)
2. Anteisoheneicosanoyl-CoA + Glycerol 3-phosphate => Coenzyme A + LPA(a-21:0/0:0); catalysed by Glycerol-3-phosphate acyltransferase 1, mitochondrial (Gpam)
3. Transport: LPA(a-21:0/0:0) [Mitochondrial Outer Membrane] => LPA(a-21:0/0:0) [Endoplasmic Reticulum Membrane]
4. Tridecanoyl-CoA + LPA(a-21:0/0:0) => Coenzyme A + PA(a-21:0/13:0); catalysed by 1-acyl-sn-glycerol-3-phosphate acyltransferase beta (Agpat2)
5. PA(a-21:0/13:0) + Water => DG(a-21:0/13:0/0:0) + Phosphate; catalysed by Phosphatidate phosphatase LPIN1 (Lpin1)
6. DG(a-21:0/13:0/0:0) + Anteisopentadecanoyl-CoA => Coenzyme A + TG(a-21:0/13:0/a-15:0); catalysed by Diacylglycerol O-acyltransferase 1 (Dgat1)

## Linked pathways
Glycolysis via Dihydroxyacetone phosphate

## References
PMID 8944226

Pathway: De Novo Triacylglycerol Biosynthesis TG(a-21:0/13:0/a-15:0) (SMP0103085, PW104125)